mko_add_c0_from_modelseed (xinlia/BuildGEM): Ubiquinone and other terpenoid-quinone biosynthesis
Organism: Methylomonas koyamae
11 reactions.
The model file names no subsystems; reactions are grouped by the subsystem or pathway that their identifiers have in BiGG, VMH, KEGG or MetaCyc, so a group may be only a fragment of its pathway.

1. S-adenosyl-L-methionine:3-polyprenylcatechol 1-O-methyltransferase, EC 2.1.1.-, 2.1.1.222
   S-Adenosyl-L-methionine + 3-Polyprenylcatechol => S-Adenosyl-homocysteine + 2-Polyprenyl-6-methoxyphenol + H+  (cytosol)

2. 4-hydroxy-3-polyprenylbenzoate carboxy-lyase, EC 4.1.1.-
   2-Polyprenylphenol + CO2 => 4-Hydroxy-3-polyprenylbenzoate + H+  (cytosol)

3. Polyisopentenylpyrolinate:4-hydroxybenzoate nonaprenyltransferase, EC 2.5.1.-, 2.5.1.39
   4-Hydroxybenzoate + Polyprenyl diphosphate => PPi + H+ + 4-Hydroxy-3-polyprenylbenzoate  (cytosol)

4. chorismate pyruvate-lyase (4-hydroxybenzoate-forming), EC 4.1.3.40
   Pyruvate + 4-Hydroxybenzoate <=> Chorismate  (cytosol)

5. S-adenosyl-L-methione:demethylmenaquinol methyltransferase, EC 2.1.1.163
   Demethylmenaquinol + S-Adenosyl-L-methionine => Menaquinol + S-Adenosyl-homocysteine + H+  (cytosol)

6. S-adenosyl-L-methionine:delta-tocopherol 5-O-methyltransferase, EC 2.1.1.95
   delta-Tocopherol + S-Adenosyl-L-methionine => beta-Tocopherol + S-Adenosyl-homocysteine + H+  (cytosol)

7. S-adenosyl-L-methionine:gamma-tocopherol 5-O-methyltransferase, EC 2.1.1.95
   gamma-Tocopherol + S-Adenosyl-L-methionine => Vitamin E + S-Adenosyl-homocysteine + H+  (cytosol)

8. S-adenosyl-L-methionine:2-methoxy-6-all-trans-polyprenyl-1,4-benzoquinol 5-C-methyltransferase, EC 2.1.1.201
   2-Methoxy-6-all-trans-polyprenyl-1,4-benzoquinol + S-Adenosyl-L-methionine => 6-Methoxy-3-methyl-2-all-trans-polyprenyl-1,4-benzoquinol + S-Adenosyl-homocysteine + H+  (cytosol)

9. NADH:menaquinone oxidoreductase, EC 1.6.5.2
   mql7 + NADH + H+ => NAD + Menaquinol  (cytosol)

10. NADH:phylloquinone oxidoreductase, EC 1.6.5.2
   Vitamin K1 + AH2 => A + Phytonadiol  (cytosol)

11. L-Tyrosine:2-oxoglutarate aminotransferase, EC 2.6.1.1, 2.6.1.5, 2.6.1.57
   L-Tyrosine + 2-Oxoglutarate <=> p-hydroxyphenylpyruvate + L-Glutamate  (cytosol)